glutathione metabolism in an organism or community that the file does not name
Subsystem of combined_model (LewisLabUCSD/celegans_reconciliation), a genome-scale metabolic model of an organism or community that the file does not name. It holds 22 reactions and 33 genes.

1. Glutathione transferase, EC 2.5.1.18
   Reduced glutathione + RX => HX + glutathione-toxin conjugate  (mitochondrion)
   Genes: (gstk-2) or (gst-4) or (gst-5) or (gst-6) or (gst-7) or (gst-23)
   Evidence: PMID 9512531, 20174640, 20096764, 18358814, 17989133
   Note: proteins: D2024.7, K08F4.7, R03D7.6, F11G11.3, F11G11.2, T28A11.11

2. Glutathione reductase (NADPH), EC 1.8.1.7
   Nicotinamide adenine dinucleotide phosphate + 2 Reduced glutathione <=> H+ + Nicotinamide adenine dinucleotide phosphate - reduced + Oxidized glutathione  (mitochondrion)
   Genes: gsr-1
   Note: proteins: MONOMER909-3058

3. L-cysteinylglycine dipeptidase, EC 3.4.11.1
   Glycine + L-Cysteine => H2O + Cys-Gly  (cytosol)
   Genes: (lap-1) or (W07G4.4)
   Note: proteins: ZK353.6, W07G4.4

4. L-cysteinylglycine dipeptidase, EC 3.4.11.1
   Glycine + L-Cysteine => H2O + Cys-Gly  (mitochondrion)
   Genes: W07G4.4
   Note: proteins: W07G4.4

5. GLUTAREDOXIN_RXN_c
   oxidized glutaredoxin + 2 e(-) => reduced glutaredoxin  (cytosol)

6. glutathione peroxidase, EC 1.11.1.9
   2 Reduced glutathione + Hydrogen peroxide => 2 H2O + Oxidized glutathione  (mitochondrion)
   Genes: F55A3.5
   Note: proteins: F55A3.5

7. Glutamate--cysteine ligase, EC 6.3.2.2
   ATP + L-Glutamate + L-Cysteine => ADP + 2 H+ + Phosphate + gamma-L-Glutamyl-L-cysteine  (cytosol)
   Genes: gcs-1
   Note: proteins: F37B12.2

8. glutathione synthetase, EC 6.3.2.3
   ATP + Glycine + gamma-L-Glutamyl-L-cysteine => ADP + 2 H+ + Phosphate + Reduced glutathione  (cytosol)
   Genes: M176.2
   Note: proteins: M176.2

9. RXN909_236_c, EC 2.3.2.2
   Reduced glutathione + L-asparagine => Cys-Gly + L-glutamyl-asparagine  (cytosol)
   Genes: (C53D5.5) or (Y7A9A.1) or (T19H12.6) or (T03D8.6)
   Note: proteins: C53D5.5, Y7A9A.1, T19H12.6, MONOMER909-991

10. Glutathione transferase, EC 2.5.1.18
   Reduced glutathione + RX => HX + glutathione-toxin conjugate  (cytosol)
   Genes: (gstk-2) or (gstk-1) or (gst-10) or (gst-10) or (gst-36) or (gst-4) or (gst-5) or (gst-2) or (gst-38) or (gst-3) or (gst-6) or (gst-7) or (gst-8) or (gst-1) or (gsto-1) or (gsto-1) or (gst-44) or (gst-23) or (gst-25)
   Evidence: PMID 9512531, 20174640, 20855423, 19023415, 17989133, 20096764, 18358814
   Note: proteins: D2024.7, ZK1320.1, Y45G12C.2, R07B1.4, K08F4.7, R03D7.6, K08F4.6, F35E8.8, K08F4.11, F11G11.3, F11G11.2, F11G11.1, R107.7, 
                        C29E4.7, F13A7.10, T28A11.11, F37F2.3

11. RXN909_232_c, EC 2.3.2.2
   H+ + Reduced glutathione + L-alanine => Cys-Gly + Gamma-L-glutamyl-D-alanine  (cytosol)
   Genes: (C53D5.5) or (Y7A9A.1) or (T19H12.6) or (T03D8.6)
   Note: proteins: C53D5.5, Y7A9A.1, T19H12.6, MONOMER909-991

12. Glutathione reductase (NADPH), EC 1.8.1.7
   Nicotinamide adenine dinucleotide phosphate + 2 Reduced glutathione <=> H+ + Nicotinamide adenine dinucleotide phosphate - reduced + Oxidized glutathione  (cytosol)
   Genes: gsr-1
   Note: proteins: MONOMER909-3058

13. RXN909_234_c, EC 2.3.2.2
   H+ + L-Glutamine + Reduced glutathione => Cys-Gly + L-glutamyl-glutamine  (cytosol)
   Genes: (C53D5.5) or (Y7A9A.1) or (T19H12.6) or (T03D8.6)
   Note: proteins: C53D5.5, Y7A9A.1, T19H12.6, MONOMER909-991

14. Glutathione dehydrogenase (ascorbate), EC 1.8.5.1
   2 Reduced glutathione + Dehydroascorbate => H+ + Oxidized glutathione + L-ascorbate  (cytosol)

15. RXN_3541_c, EC 1.10.3.3
   5 H+ + O2 + L-ascorbate => 2 H2O + monodehydroascorbate  (cytosol)

16. monodehydroascorbate reductase (NADPH), EC 1.6.5.4
   Nicotinamide adenine dinucleotide phosphate - reduced + 2 monodehydroascorbate => 3 H+ + Nicotinamide adenine dinucleotide phosphate + 2 L-ascorbate  (cytosol)

17. RXN_3521_c, EC 1.11.1.11
   4 H+ + Hydrogen peroxide + 2 L-ascorbate => 2 H2O + 2 monodehydroascorbate  (cytosol)

18. RXN_3523_c
   2 monodehydroascorbate => 3 H+ + Dehydroascorbate + L-ascorbate  (cytosol)
   Note: Spontaneous reaction

19. RXN909_235_c, EC 2.3.2.2
   H+ + L-Methionine + Reduced glutathione => Cys-Gly + L-glutamyl-methionine  (cytosol)
   Genes: (C53D5.5) or (Y7A9A.1) or (T19H12.6) or (T03D8.6)
   Note: proteins: C53D5.5, Y7A9A.1, T19H12.6, MONOMER909-991

20. RXN909_233_c, EC 2.3.2.2
   H+ + L-Cysteine + Reduced glutathione => Cys-Gly + gamma-L-Glutamyl-L-cysteine  (cytosol)
   Genes: (C53D5.5) or (Y7A9A.1) or (T19H12.6) or (T03D8.6)
   Note: proteins: C53D5.5, Y7A9A.1, T19H12.6, MONOMER909-991

21. RXN909_242_c, EC 2.3.2.2
   H+ + L-Serine + Reduced glutathione => Cys-Gly + L-glutamyl-Serine  (cytosol)

22. glutathione peroxidase, EC 1.11.1.9
   Hydrogen peroxide + 2 Reduced glutathione => 2 H2O + Oxidized glutathione  (cytosol)
   Genes: (R03G5.5) or (C11E4.2) or (C11E4.1) or (Y94H6A.4) or (R05H10.5) or (F55A3.5) or (F26E4.12)
   Note: proteins: MONOMER909-564, C11E4.2, C11E4.1, Y94H6A.4, R05H10.5, F55A3.5, F26E4.12